# Cardiolipin Biosynthesis CL(10:0/13:0/a-17:0/18:2(9Z,11Z)) (SMP0177223, PW178915)

Organism: Homo sapiens
Category: Metabolite Pathway / Metabolic

## Summary
Cardiolipin (CL) is an important component of the inner mitochondrial membrane where it constitutes about 20% of the total lipid composition. It is essential for the optimal function of numerous enzymes that are involved in mitochondrial energy metabolism (Wikipedia). Cardiolipin biosynthesis occurs mainly in the mitochondria, but there also exists an alternative synthesis route for CDP-diacylglycerol that takes place in the endoplasmic reticulum. This second route may supplement this pathway. All membrane-localized enzymes are coloured dark green in the image. First, dihydroxyacetone phosphate (or glycerone phosphate) from glycolysis is used by the cytosolic enzyme glycerol-3-phosphate dehydrogenase [NAD(+)] to synthesize sn-glycerol 3-phosphate. Second, the mitochondrial outer membrane enzyme glycerol-3-phosphate acyltransferase esterifies an acyl-group to the sn-1 position of sn-glycerol 3-phosphate to form 1-acyl-sn-glycerol 3-phosphate (lysophosphatidic acid or LPA). Third, the enzyme 1-acyl-sn-glycerol-3-phosphate acyltransferase converts LPA into phosphatidic acid (PA or 1,2-diacyl-sn-glycerol 3-phosphate) by esterifying an acyl-group to the sn-2 position of the glycerol backbone. PA is then transferred to the inner mitochondrial membrane to continue cardiolipin synthesis. Fourth, magnesium-dependent phosphatidate cytidylyltransferase catalyzes the conversion of PA into CDP-diacylglycerol. Fifth, CDP-diacylglycerol--glycerol-3-phosphate 3-phosphatidyltransferase synthesizes phosphatidylglycerophosphate (PGP). Sixth, phosphatidylglycerophosphatase and protein-tyrosine phosphatase dephosphorylates PGP to form phosphatidylglycerol (PG). Last, cardiolipin synthase catalyzes the synthesis of cardiolipin by transferring a phosphatidyl group from a second CDP-diacylglycerol to PG. It requires a divalent metal cation cofactor.

## Reactions among these elements
1. Dihydroxyacetone phosphate + NADH => Glycerol 3-phosphate + NAD; catalyst: Glycerol-3-phosphate dehydrogenase [NAD(+)], cytoplasmic (GPD1)
2. Decanoyl-CoA + Glycerol 3-phosphate => Coenzyme A + LysoPA(10:0/0:0); catalyst: Glycerol-3-phosphate acyltransferase (GPAM), glycerol-3-phosphate acyltransferase
3. LysoPA(10:0/0:0) + Tridecanoyl-CoA => Coenzyme A + PA(10:0/13:0); catalyst: 1-Acyl-sn-glycerol-3-phosphate acyltransferase epsilon

## Proteins
Glycerol-3-phosphate dehydrogenase [NAD(+)], cytoplasmic (GPD1, P21695); 1-Acyl-sn-glycerol-3-phosphate acyltransferase epsilon (AGPAT5, Q9NUQ2); Phosphatidate cytidylyltransferase 2 (CDS2, O95674); CDP-diacylglycerol--glycerol-3-phosphate 3-phosphatidyltransferase, mitochondrial (PGS1, Q32NB8); Phosphatidylglycerophosphatase and protein-tyrosine phosphatase 1 (PTPMT1, Q8WUK0); Cardiolipin synthase (CRLS1, Q9UJA2); Glycerol-3-phosphate acyltransferase

## Genes in the diagram
GPAM

## Metabolites
CDP-DG(a-17:0/18:2(9Z,11Z)); Coenzyme A; Cytidine monophosphate; Cytidine triphosphate; Decanoyl-CoA; Dihydroxyacetone phosphate; Glycerol 3-phosphate; Hydrogen Ion; LysoPA(10:0/0:0); NAD; NADH; PA(10:0/13:0); PG(16:0/16:0); Phosphate; Pyrophosphate; Tridecanoyl-CoA; Water

## References
PMID 16678169, PMID 21173190, PMID 22409430, PMID 18238778, PMID 16460752, PMID 24549054, PMID 7772607, PMID 14702039, PMID 17974005